8-amino-7-oxononanoate biosynthesis I in Blautia producta
Subsystem of YL58 (AGStecher/OMM12-Resource), a genome-scale metabolic model of Blautia producta. It holds 57 reactions and 8 genes.

1. Dodecanoyl-[acyl-carrier protein]:malonyl-CoA C-acyltransferase(decarboxylating, oxoacyl- and enoyl-reducing) (rxn05324_c0), EC 1.3.1.9
   H+ + NADH + (2E)-Dodecenoyl-[acp] => NAD + Dodecanoyl-ACP  (cytosol)
   Genes: QQQ91726_1 or QQQ93927_1

2. dodecanoyl-[acyl-carrier-protein]:malonyl-[acyl-carrier-protein] C-acyltransferase (decarboxylating) (rxn05345_c0), EC 2.3.1.179, 2.3.1.41
   H+ + Dodecanoyl-ACP + Malonyl-acyl-carrierprotein- => CO2 + 3-oxotetradecanoyl-acp + ACP  (cytosol)
   Genes: QQQ91726_1 or QQQ92462_1 or QQQ93855_1 or QQQ93861_1 or QQQ93883_1 or QQQ93919_1

3. (3R)-3-Hydroxytetradecanoyl-[acyl-carrier-protein]:NADP+ oxidoreductase (rxn05342_c0), EC 2.3.1.86
   NADP + HMA <=> H+ + NADPH + 3-oxotetradecanoyl-acp  (cytosol)
   Genes: QQQ91726_1 or QQQ92461_1

4. (3R)-3-Hydroxybutanoyl-[acyl-carrier-protein] hydro-lyase (rxn05329_c0), EC 4.2.1.59, 4.2.1.58, 4.2.1.60, 4.2.1.61
   (R)-3-Hydroxybutanoyl-[acyl-carrier protein] => H2O + But-2-enoyl-[acyl-carrier protein]  (cytosol)

5. Butyryl-[acyl-carrier protein]:malonyl-CoA C-acyltransferase(decarboxylating, oxoacyl- and enoyl-reducing) (rxn05322_c0), EC 1.3.1.9
   H+ + NADH + But-2-enoyl-[acyl-carrier protein] => NAD + Butyryl-ACP  (cytosol)
   Genes: QQQ91726_1 or QQQ93927_1

6. butyryl-[acyl-carrier protein]:malonyl-[acyl-carrier-protein] C-acyltransferase (decarboxylating) (rxn05346_c0), EC 2.3.1.179, 2.3.1.41
   H+ + Butyryl-ACP + Malonyl-acyl-carrierprotein- => CO2 + 3-Oxohexanoyl-[acp] + ACP  (cytosol)
   Genes: QQQ91726_1 or QQQ92462_1 or QQQ93855_1 or QQQ93861_1 or QQQ93883_1 or QQQ93919_1

7. (3R)-3-Hydroxyhexanoyl-[acyl-carrier-protein]:NADP+ oxidoreductase (rxn05337_c0), EC 2.3.1.86
   NADP + D-3-Hydroxyhexanoyl-[acp] <=> H+ + NADPH + 3-Oxohexanoyl-[acp]  (cytosol)
   Genes: QQQ91726_1 or QQQ92461_1

8. 3-hydroxyacyl-[acyl-carrier-protein] dehydratase (n-C4:0) (rxn07981_c0), EC 4.2.1.59, 4.2.1.58, 4.2.1.60, 4.2.1.61
   (R)-3-Hydroxyacyl-[acyl-carrier protein] <=> H2O + But-2-enoyl-[acyl-carrier protein]  (cytosol)

9. (3R)-3-Hydroxybutanoyl-[acyl-carrier-protein] hydro-lyase (rxn05330_c0), EC 2.3.1.86
   D-3-Hydroxyhexanoyl-[acp] <=> H2O + (2E)-Hexenoyl-[acp]  (cytosol)
   Genes: QQQ91726_1

10. Hexanoyl-[acyl-carrier protein]:malonyl-CoA C-acyltransferase(decarboxylating, oxoacyl- and enoyl-reducing) (rxn05326_c0), EC 1.3.1.9
   H+ + NADH + (2E)-Hexenoyl-[acp] => NAD + Hexanoyl-ACP  (cytosol)
   Genes: QQQ91726_1 or QQQ93927_1

11. hexanoyl-[acyl-carrier protein]:malonyl-[acyl-carrier-protein] C-acyltransferase (decarboxylating) (rxn05350_c0), EC 2.3.1.179, 2.3.1.41
   H+ + Hexanoyl-ACP + Malonyl-acyl-carrierprotein- => CO2 + 3-oxooctanoyl-acp + ACP  (cytosol)
   Genes: QQQ91726_1 or QQQ92462_1 or QQQ93855_1 or QQQ93861_1 or QQQ93883_1 or QQQ93919_1

12. (3R)-3-Hydroxyoctanoyl-[acyl-carrier-protein]:NADP+ oxidoreductase (rxn05341_c0), EC 2.3.1.86
   NADP + (R)-3-Hydroxyoctanoyl-[acyl-carrier protein] <=> H+ + NADPH + 3-oxooctanoyl-acp  (cytosol)
   Genes: QQQ91726_1 or QQQ92461_1

13. (3R)-3-Hydroxypalmitoyl-[acyl-carrier-protein] hydro-lyase (rxn05332_c0), EC 2.3.1.86
   R-3-hydroxypalmitoyl-acyl-carrierprotein- <=> H2O + (2E)-Hexadecenoyl-[acp]  (cytosol)
   Genes: QQQ91726_1

14. Hexadecanoyl-[acyl-carrier protein]:malonyl-CoA C-acyltransferase(decarboxylating, oxoacyl- and enoyl-reducing) (rxn05328_c0), EC 1.3.1.9
   H+ + NADH + (2E)-Hexadecenoyl-[acp] => NAD + hexadecanoyl-acp  (cytosol)
   Genes: QQQ91726_1 or QQQ93927_1

15. trans hexadecenoyl-[acp] reductase (rxn08392_c0), EC 1.3.1.9
   H+ + NADH + (2E)-Hexadecenoyl-[acp] => NAD + Palmitoyl-ACP  (cytosol)
   Genes: QQQ93927_1

16. 3-oxoacyl-[acyl-carrier-protein] synthase (n-C18:0) (rxn08001_c0), EC 2.3.1.179, 2.3.1.41
   H+ + Malonyl-acyl-carrierprotein- + Palmitoyl-ACP => CO2 + ACP + 3-Oxooctadecanoyl-[acyl-carrier protein]  (cytosol)
   Genes: QQQ92462_1

17. 3-oxoacyl-[acyl-carrier-protein] reductase (n-C18:0) (rxn07992_c0), EC 1.1.1.100
   H+ + NADPH + 3-Oxooctadecanoyl-[acyl-carrier protein] <=> NADP + R-3-Hydroxyoctadecanoyl-acyl-carrierprotein-  (cytosol)
   Genes: QQQ92461_1

18. 3-hydroxyacyl-[acyl-carrier-protein] dehydratase (n-C18:0) (rxn07979_c0), EC 4.2.1.59, 4.2.1.58, 4.2.1.60, 4.2.1.61
   R-3-Hydroxyoctadecanoyl-acyl-carrierprotein- => H2O + trans-octadec-2-enoyl-[acyl-carrier protein]  (cytosol)

19. (3R)-3-Hydroxybutanoyl-[acyl-carrier-protein] hydro-lyase (rxn05334_c0), EC 2.3.1.86
   (R)-3-Hydroxyoctanoyl-[acyl-carrier protein] => H2O + (2E)-Octenoyl-[acp]  (cytosol)
   Genes: QQQ91726_1

20. Octanoyl-[acyl-carrier protein]:malonyl-CoA C-acyltransferase(decarboxylating, oxoacyl- and enoyl-reducing) (rxn05325_c0), EC 1.3.1.9
   H+ + NADH + (2E)-Octenoyl-[acp] => NAD + Octanoyl-ACP  (cytosol)
   Genes: QQQ91726_1 or QQQ93927_1

21. Octanoyl-[acyl-carrier protein]:malonyl-[acyl-carrier-protein] C-acyltransferase (decarboxylating) (rxn05343_c0), EC 2.3.1.179, 2.3.1.41
   H+ + Octanoyl-ACP + Malonyl-acyl-carrierprotein- => CO2 + 3-oxodecanoyl-acp + ACP  (cytosol)
   Genes: QQQ91726_1 or QQQ92462_1 or QQQ93855_1 or QQQ93861_1 or QQQ93883_1 or QQQ93919_1

22. (3R)-3-Hydroxydecanoyl-[acyl-carrier-protein]:NADP+ oxidoreductase (rxn05338_c0), EC 2.3.1.86
   H+ + NADPH + 3-oxodecanoyl-acp => NADP + (R)-3-Hydroxydecanoyl-[acyl-carrier protein]  (cytosol)
   Genes: QQQ91726_1 or QQQ92461_1

23. (3R)-3-Hydroxybutanoyl-[acyl-carrier-protein] hydro-lyase (rxn05333_c0), EC 2.3.1.86
   (R)-3-Hydroxydecanoyl-[acyl-carrier protein] <=> H2O + (2E)-Decenoyl-[acp]  (cytosol)
   Genes: QQQ91726_1

24. Decanoyl-[acyl-carrier protein]:malonyl-CoA C-acyltransferase(decarboxylating, oxoacyl- and enoyl-reducing) (rxn05327_c0), EC 1.3.1.9
   H+ + NADH + (2E)-Decenoyl-[acp] => NAD + Decanoyl-ACP  (cytosol)
   Genes: QQQ91726_1 or QQQ93927_1

25. Decanoyl-[acyl-carrier protein]:malonyl-[acyl-carrier-protein] C-acyltransferase (decarboxylating) (rxn05348_c0), EC 2.3.1.179, 2.3.1.41
   H+ + Decanoyl-ACP + Malonyl-acyl-carrierprotein- => CO2 + 3-oxododecanoyl-acp + ACP  (cytosol)
   Genes: QQQ91726_1 or QQQ92462_1 or QQQ93855_1 or QQQ93861_1 or QQQ93883_1 or QQQ93919_1

26. (3R)-3-Hydroxydodecanoyl-[acyl-carrier-protein]:NADP+ oxidoreductase (rxn05340_c0), EC 2.3.1.86
   NADP + D-3-Hydroxydodecanoyl-[acp] <=> H+ + NADPH + 3-oxododecanoyl-acp  (cytosol)
   Genes: QQQ91726_1 or QQQ92461_1

27. (3R)-3-Hydroxypalmitoyl-[acyl-carrier-protein] hydro-lyase (rxn05335_c0), EC 2.3.1.86
   HMA <=> H2O + (2E)-Tetradecenoyl-[acp]  (cytosol)
   Genes: QQQ91726_1

28. Tetradecanoyl-[acyl-carrier protein]:malonyl-CoA C-acyltransferase(decarboxylating, oxoacyl- and enoyl-reducing) (rxn05323_c0), EC 1.3.1.9
   H+ + NADH + (2E)-Tetradecenoyl-[acp] => NAD + Myristoyl-ACP  (cytosol)
   Genes: QQQ91726_1 or QQQ93927_1

29. Tetradecanoyl-[acyl-carrier protein]:malonyl-[acyl-carrier-protein] C-acyltransferase (decarboxylating) (rxn05344_c0), EC 2.3.1.179, 2.3.1.41
   H+ + Myristoyl-ACP + Malonyl-acyl-carrierprotein- => CO2 + 3-oxohexadecanoyl-acp + ACP  (cytosol)
   Genes: QQQ91726_1 or QQQ92462_1 or QQQ93855_1 or QQQ93861_1 or QQQ93883_1 or QQQ93919_1

30. (3R)-3-Hydroxypalmitoyl-[acyl-carrier-protein]:NADP+ oxidoreductase (rxn05336_c0), EC 2.3.1.86
   NADP + R-3-hydroxypalmitoyl-acyl-carrierprotein- <=> H+ + NADPH + 3-oxohexadecanoyl-acp  (cytosol)
   Genes: QQQ91726_1 or QQQ92461_1

31. (3R)-3-Hydroxybutanoyl-[acyl-carrier protein]:NADP+ oxidoreductase (rxn05339_c0), EC 2.3.1.86
   NADP + (R)-3-Hydroxybutanoyl-[acyl-carrier protein] <=> H+ + NADPH + Acetoacetyl-ACP  (cytosol)
   Genes: QQQ91726_1 or QQQ92461_1

32. acyl-[acyl-carrier-protein]:NAD+ oxidoreductase (rxn05994_c0), EC 1.3.1.9
   H+ + NADH + trans-2,3-Dehydroacyl-[acyl-carrier protein] => NAD + Acyl-[acyl-carrier protein]  (cytosol)
   Genes: QQQ93927_1

33. (3R)-3-Hydroxypalmitoyl-[acyl-carrier protein] hydro-lyase (rxn06698_c0), EC 4.2.1.59, 4.2.1.58, 4.2.1.60, 4.2.1.61
   R-3-hydroxypalmitoyl-acyl-carrierprotein- <=> H2O + 2-Hexadecenoyl-[acyl-carrier protein]  (cytosol)

34. rxn07579 (rxn07579_c0), EC 1.3.1.9
   H+ + NADH + (2E)-Octadecenoyl-[acp] => NAD + Stearoyl-[acyl-carrier protein]  (cytosol)
   Genes: QQQ93927_1

35. 3-oxoacyl-[acyl-carrier-protein] synthase (n-C12:1) (rxn07997_c0), EC 2.3.1.179, 2.3.1.41
   H+ + Malonyl-acyl-carrierprotein- + cis-dec-3-enoyl-[acyl-carrier protein] => CO2 + ACP + 3-oxo-cis-dodec-5-enoyl-[acyl-carrier protein]  (cytosol)
   Genes: QQQ92462_1

36. 3-oxoacyl-[acyl-carrier-protein] reductase (n-C12:1) (rxn07987_c0), EC 1.1.1.100
   H+ + NADPH + 3-oxo-cis-dodec-5-enoyl-[acyl-carrier protein] <=> NADP + (R)-3-hydroxy-cis-dodec-5-enoyl-[acyl-carrier protein]  (cytosol)
   Genes: QQQ92461_1

37. 3-hydroxyacyl-[acyl-carrier-protein] dehydratase (n-C12:1) (rxn07976_c0), EC 4.2.1.59, 4.2.1.58, 4.2.1.60, 4.2.1.61
   (R)-3-hydroxy-cis-dodec-5-enoyl-[acyl-carrier protein] => H2O + trans-3-cis-5-dodecenoyl-[acyl-carrier protein]  (cytosol)

38. enoyl-[acyl-carrier-protein] reductase (NADH) (n-C12:1) (rxn08386_c0), EC 1.3.1.9
   H+ + NADH + trans-3-cis-5-dodecenoyl-[acyl-carrier protein] <=> NAD + cis-dodec-5-enoyl-[acyl-carrier protein]  (cytosol)
   Genes: QQQ93927_1

39. 3-oxoacyl-[acyl-carrier-protein] synthase (n-C14:1) (rxn07998_c0), EC 2.3.1.179, 2.3.1.41
   H+ + Malonyl-acyl-carrierprotein- + cis-dodec-5-enoyl-[acyl-carrier protein] => CO2 + ACP + 3-oxo-cis-myristol-7-eoyl-[acyl-carrier protein]  (cytosol)
   Genes: QQQ92462_1

40. 3-oxoacyl-[acyl-carrier-protein] reductase (n-C14:1) (rxn07989_c0), EC 1.1.1.100
   H+ + NADPH + 3-oxo-cis-myristol-7-eoyl-[acyl-carrier protein] <=> NADP + (R)-3-hydroxy-cis-myristol-7-eoyl-[acyl-carrier protein]  (cytosol)
   Genes: QQQ92461_1

41. 3-hydroxyacyl-[acyl-carrier-protein] dehydratase (n-C14:1) (rxn07977_c0), EC 4.2.1.59, 4.2.1.58, 4.2.1.60, 4.2.1.61
   (R)-3-hydroxy-cis-myristol-7-eoyl-[acyl-carrier protein] => H2O + trans-3-cis-7-myristoleoyl-[acyl-carrier protein]  (cytosol)

42. enoyl-[acyl-carrier-protein] reductase (NADH) (n-C14:1) (rxn08390_c0), EC 1.3.1.9
   H+ + NADH + trans-3-cis-7-myristoleoyl-[acyl-carrier protein] <=> NAD + Tetradecenoyl-ACP  (cytosol)
   Genes: QQQ93927_1

43. 3-oxoacyl-[acyl-carrier-protein] synthase (n-C16:1) (rxn08000_c0), EC 2.3.1.179, 2.3.1.41
   H+ + Malonyl-acyl-carrierprotein- + Tetradecenoyl-ACP => CO2 + ACP + 3-oxo-cis-palm-9-eoyl-[acyl-carrier protein]  (cytosol)
   Genes: QQQ92462_1

44. 3-oxoacyl-[acyl-carrier-protein] reductase (n-C16:1) (rxn07991_c0), EC 1.1.1.100
   H+ + NADPH + 3-oxo-cis-palm-9-eoyl-[acyl-carrier protein] <=> NADP + (R)-3-hydroxy-cis-palm-9-eoyl-[acyl-carrier protein]  (cytosol)
   Genes: QQQ92461_1

45. 3-hydroxyacyl-[acyl-carrier-protein] dehydratase (n-C16:1) (rxn07978_c0), EC 4.2.1.59, 4.2.1.58, 4.2.1.60, 4.2.1.61
   (R)-3-hydroxy-cis-palm-9-eoyl-[acyl-carrier protein] => H2O + trans-3-cis-9-palmitoleoyl-[acyl-carrier protein]  (cytosol)

46. enoyl-[acyl-carrier-protein] reductase (NADH) (n-C16:1) (rxn08394_c0), EC 1.3.1.9
   H+ + NADH + trans-3-cis-9-palmitoleoyl-[acyl-carrier protein] <=> NAD + Hexadecenoyl-ACP  (cytosol)
   Genes: QQQ93927_1

47. 3-oxoacyl-[acyl-carrier-protein] synthase (n-C18:1) (rxn08002_c0), EC 2.3.1.179, 2.3.1.41
   H+ + Malonyl-acyl-carrierprotein- + Hexadecenoyl-ACP => CO2 + ACP + 3-oxo-cis-vacc-11-enoyl-[acyl-carrier protein]  (cytosol)
   Genes: QQQ92462_1

48. 3-oxoacyl-[acyl-carrier-protein] reductase (n-C18:1) (rxn07993_c0), EC 1.1.1.100
   H+ + NADPH + 3-oxo-cis-vacc-11-enoyl-[acyl-carrier protein] <=> NADP + (R)-3-hydroxy-cis-vacc-11-enoyl-[acyl-carrier protein]  (cytosol)
   Genes: QQQ92461_1

49. 3-hydroxyacyl-[acyl-carrier-protein] dehydratase (n-C18:1) (rxn07980_c0), EC 4.2.1.59, 4.2.1.58, 4.2.1.60, 4.2.1.61
   (R)-3-hydroxy-cis-vacc-11-enoyl-[acyl-carrier protein] => H2O + trans-3-cis-11-vacceoyl-[acyl-carrier protein]  (cytosol)

50. enoyl-[acyl-carrier-protein] reductase (NADH) (n-C18:1) (rxn08398_c0), EC 1.3.1.9
   H+ + NADH + trans-3-cis-11-vacceoyl-[acyl-carrier protein] <=> NAD + Octadecenoyl-ACP  (cytosol)
   Genes: QQQ93927_1

51. b-ketoacyl synthetase (Iso-C14:0) (rxn13667_c0), EC 2.3.1.179, 2.3.1.41
   12 H+ + 8 NADPH + 4 Malonyl-acyl-carrierprotein- + Iso-C6:0 ACP => 4 H2O + 4 CO2 + 8 NADP + 4 ACP + Iso-C14:0 ACP  (cytosol)
   Genes: QQQ92462_1

52. b-ketoacyl synthetase (Iso-C15:0) (rxn13668_c0), EC 2.3.1.179, 2.3.1.41
   12 H+ + 8 NADPH + 4 Malonyl-acyl-carrierprotein- + Iso-C7:0 ACP => 4 H2O + 4 CO2 + 8 NADP + 4 ACP + iso-C15:0 ACP  (cytosol)
   Genes: QQQ92462_1

53. b-ketoacyl synthetase (C15:0) (rxn13669_c0), EC 2.3.1.179, 2.3.1.41
   15 H+ + 10 NADPH + 5 Malonyl-acyl-carrierprotein- + Fatty Acid (n-C5:0 ACP) => 5 H2O + 5 CO2 + 10 NADP + 5 ACP + pentadecanoyl-ACP (n-C15:0ACP)  (cytosol)
   Genes: QQQ92462_1

54. b-ketoacyl synthetase (Iso-C16:0) (rxn13671_c0), EC 2.3.1.179, 2.3.1.41
   15 H+ + 10 NADPH + 5 Malonyl-acyl-carrierprotein- + Iso-C6:0 ACP => 5 H2O + 5 CO2 + 10 NADP + 5 ACP + Iso-C16:0 ACP  (cytosol)
   Genes: QQQ92462_1

55. b-ketoacyl synthetase (C17:0) (rxn13673_c0), EC 2.3.1.179, 2.3.1.41
   18 H+ + 12 NADPH + 6 Malonyl-acyl-carrierprotein- + Fatty Acid (n-C5:0 ACP) => 6 H2O + 6 CO2 + 12 NADP + 6 ACP + heptadecanoyl-ACP (n-C17:0ACP)  (cytosol)
   Genes: QQQ92462_1

56. MALONYL-ACPDECARBOX-RXN (rxn27984_c0), EC 2.3.1.179, 2.3.1.41
   H+ + Malonyl-acyl-carrierprotein- => CO2 + Acetyl-ACP  (cytosol)
   Genes: QQQ92462_1

57. Acyl-[acyl-carrier-protein]:malonyl-[acyl-carrier-protein] C-acyltransferase (decarboxylating) (rxn05347_c0), EC 2.3.1.179, 2.3.1.41
   H+ + Malonyl-acyl-carrierprotein- + Acetyl-ACP => CO2 + Acetoacetyl-ACP + ACP  (cytosol)
   Genes: QQQ91726_1 or QQQ92462_1 or QQQ93855_1 or QQQ93861_1 or QQQ93883_1 or QQQ93919_1

Genes: QQQ91726_1, QQQ93927_1, QQQ92461_1, QQQ92462_1, QQQ93855_1, QQQ93861_1, QQQ93883_1, QQQ93919_1